One subsystem of scfa_id (SysBioChalmers/nomenclature-toolbox), a genome-scale metabolic model of an organism or community that the file does not name: 11 reactions and 8 genes.
The model file names no subsystems; reactions are grouped by the subsystem or pathway that their identifiers have in BiGG, VMH, KEGG or MetaCyc, so a group may be only a fragment of its pathway.

1. CTP: 2-C-Methyl-D-erythritol 4-phosphate cytidylyltransferase, EC 2.7.7.60
   CTP + 2-C-methyl-D-erythritol4-phosphate ⇌ PPi + 4--cytidine5-diphospho-2-C-methyl-D-erythritol  (cytosol)
   Genes: kb|g.84.peg.337

2. ATP: 4-(Cytidine 5'-diphospho)-2-C-methyl-D-erythritol, EC 2.7.1.148
   ATP + 4--cytidine5-diphospho-2-C-methyl-D-erythritol ⇌ ADP + 2-phospho-4--cytidine5-diphospho-2-C-methyl-D-erythritol  (cytosol)
   Genes: kb|g.84.peg.1503

3. Mevalonate NADP oxidoreductase CoA acylating, EC 1.1.1.34
   2 H+ + 2 NADPH + HMG-CoA → CoA + 2 NADP + Mevalonic acid  (cytosol)
   Genes: unknown gene

4. ATP:(R)-mevalonate 5-phosphotransferase, EC 2.7.1.36
   ATP + Mevalonic acid ⇌ ADP + 5-phosphomevalonate  (cytosol)
   Genes: kb|g.84.peg.1229

5. ATP:(R)-5-phosphomevalonate phosphotransferase, EC 2.7.4.2
   ATP + 5-phosphomevalonate ⇌ ADP + 5-diphosphomevalonate  (cytosol)
   Genes: kb|g.84.peg.1944

6. ATP:(R)-5-diphosphomevalonate carboxy-lyase (dehydrating), EC 4.1.1.33
   ATP + 5-diphosphomevalonate → Isopentenyldiphosphate + ADP + CO2 + Phosphate  (cytosol)
   Genes: kb|g.84.peg.1118

7. trans,trans-Farnesyl-diphosphate:isopentenyl-diphosphate, EC 2.5.1.29
   Isopentenyldiphosphate + Farnesyldiphosphate → PPi + Geranylgeranyl diphosphate  (cytosol)
   Genes: kb|g.84.peg.1776

8. di-trans,poly-cis-Decaprenyl-diphosphate:isopentenyl-diphosphate, EC 2.5.1.31
   7 Isopentenyldiphosphate + trans,trans,cis-Geranylgeranyl diphosphate → 7 PPi + Bactoprenyl diphosphate  (cytosol)
   Genes: kb|g.84.peg.1358

9. Isopentenyl-diphosphate delta3-delta2-isomerase, EC 5.3.3.2
   Isopentenyldiphosphate ⇌ DMAPP  (cytosol)
   Genes: kb|g.84.peg.1814

10. Dimethylallyl-diphosphate:isopentenyl-diphosphate, EC 2.5.1.1
   Isopentenyldiphosphate + DMAPP → PPi + Geranyldiphosphate  (cytosol)
   Genes: (kb|g.84.peg.1776) and (kb|g.84.peg.1776) and (kb|g.84.peg.1776)

11. Geranyl-diphosphate:isopentenyl-diphosphate geranyltrans-transferase, EC 2.5.1.10
   Isopentenyldiphosphate + Geranyldiphosphate → PPi + Farnesyldiphosphate  (cytosol)
   Genes: (kb|g.84.peg.1776) and (kb|g.84.peg.1776) and (kb|g.84.peg.1776)

Subsystem: Terpenoid backbone biosynthesis